Tryptophan metabolism in Campylobacter jejuni subsp jejuni 1213
Subsystem of AGORA2 Campylobacter jejuni subsp jejuni 1213, a genome-scale metabolic model of Campylobacter jejuni subsp jejuni 1213, version 2.01. It holds 13 reactions and 17 genes.

reaction | equation | compartment | EC | gene rule | PMID
AMCOXO: 2-Aminomuconate Reductase | 2-aminomuconate(2-) + H2O + H+ + NADPH -> 2-oxoadipate(2-) + NADP+ + Ammonium | cytosol | 1.5.1.- | WP_002921294.1 | -
ANS: anthranilate synthase | chorismate + L-glutamine -> anthranilate + L-glutamate + H+ + Pyruvate | cytosol | 4.1.3.27 | 889230.3.405_2_5.peg or 889230.3.406_1.peg | -
ANPRT: anthranilate phosphoribosyltransferase | anthranilate + 5-Phospho-alpha-D-ribose 1-diphosphate -> Diphosphate + N-(5-Phospho-D-ribosyl)anthranilate | cytosol | 2.4.2.18 | 889230.3.405_2_5.peg | -
PRAI: phosphoribosylanthranilate isomerase | N-(5-Phospho-D-ribosyl)anthranilate <-> 1-(2-Carboxyphenylamino)-1-deoxy-D-ribulose 5-phosphate | cytosol | 5.3.1.24 | 889230.3.404_6.peg | -
IGPS: indole-3-glycerol-phosphate synthase | 1-(2-Carboxyphenylamino)-1-deoxy-D-ribulose 5-phosphate + H+ -> C-(3-Indolyl)-glycerol 3-phosphate + CO2 + H2O | cytosol | 4.1.1.48 | 889230.3.49_9.peg | -
TRPS1: tryptophan synthase (indoleglycerol phosphate) | C-(3-Indolyl)-glycerol 3-phosphate + L-serine -> Glyceraldehyde 3-phosphate + H2O + L-tryptophan | cytosol | 4.2.1.20 | 889230.3.402_10.peg or 889230.3.403_11.peg | -
TRPS3r: (1S,2R)-1-C-(indol-3-yl)glycerol 3-phosphate | C-(3-Indolyl)-glycerol 3-phosphate <-> Glyceraldehyde 3-phosphate + Indole | cytosol | 4.2.1.20 | (CJE52_RS06520 and CJE52_RS06525) or CJE52_RS02355 | -
TRPS2: tryptophan synthase (indole) | Indole + L-serine -> H2O + L-tryptophan | cytosol | 4.2.1.122, 4.2.1.20 | (CJE52_RS06525 and CJE52_RS06520) or CJE52_RS02355 | -
ANS2: anthranilate synthase 2 | chorismate + Ammonium -> anthranilate + H2O + H+ + Pyruvate | cytosol | 4.1.3.27 | CJE52_RS06505 and CJE52_RS06510 | -
FEDHPNTOR: 5-(2-Formylethyl)-4,6-dihydroxypicolinate: NADP+ Oxidoreductase | 5-(beta-Formylethyl)-4,6-dihydroxypicolinate + H2O + NADP+ <-> 5-(beta-Carboxyethyl)-4,6-dihydroxypicolinate + 2 H+ + NADPH | cytosol | - | WP_002921488.1 or CJE52_RS06590 | -
FEDHPOR: 5-(2-Formylethyl)-4,6-dihydroxypicolinate: NAD+ Oxidoreductase | 5-(beta-Formylethyl)-4,6-dihydroxypicolinate + H2O + NAD+ <-> 5-(beta-Carboxyethyl)-4,6-dihydroxypicolinate + 2 H+ + NADH | cytosol | - | CJE52_RS06590 or WP_002921488.1 | -
HMR_4227: Catalase | 2 3-hydroxyanthranilate + 4 O2 -> Cinnavalininate + 2 Hydrogen peroxide + 4 H+ + 2 superoxide | cytosol | 1.11.1.6 | WP_002868474.1 or CJE52_RS01030 | -
PCLAD: Picolinic Acid Decarboxylase | cis,cis-2-amino-3-(3-oxoprop-1-enyl)but-2-enedioate + H+ -> 2-aminomuconate 6-semialdehyde(1-) + CO2 | cytosol | 4.1.1.45 | WP_002856033.1 | -

Genes: WP_002921294.1, 889230.3.405_2_5.peg, 889230.3.406_1.peg, CJE52_RS06505, CJE52_RS06510, WP_002921488.1, CJE52_RS06590, WP_002868474.1, CJE52_RS01030, 889230.3.49_9.peg, WP_002856033.1, 889230.3.404_6.peg, 889230.3.402_10.peg, 889230.3.403_11.peg, CJE52_RS06525, CJE52_RS06520, CJE52_RS02355